Glutathione metabolism in Microcystis aeruginosa
Subsystem of Microcystis_aeruginosa_SPC_777_net_KBase_model (jackmeersman/ComputationalBiologyResearch), a genome-scale metabolic model of Microcystis aeruginosa. It holds 6 reactions and 17 genes.
The model file names no subsystems; reactions are grouped by the subsystem or pathway that their identifiers have in BiGG, VMH, KEGG or MetaCyc, so a group may be only a fragment of its pathway.

1. 5 oxo L proline amidohydrolase ATP hydrolysing (rxn00186_c0), EC 3.5.2.9
   2 H2O + ATP + 5-Oxoproline → ADP + Phosphate + L-Glutamate + H+  (cytosol_0)
   Genes: kb|g.32213.CDS.1929 or kb|g.32213.CDS.4547 or kb|g.32213.CDS.3756

2. glutathione gamma glutamylaminopeptidase (rxn00350_c0), EC 2.3.2.2, 3.4.19.13
   H2O + GSH ⇌ L-Glutamate + Cys-Gly  (cytosol_0)
   Genes: kb|g.32213.CDS.3289 or kb|g.32213.CDS.3052

3. L cysteinylglycine dipeptidase (rxn00650_c0), EC 3.4.11.1, 3.4.11.2, 3.4.11.23
   H2O + Cys-Gly ⇌ Glycine + L-Cysteine  (cytosol_0)
   Genes: ((kb|g.32213.CDS.2185 or kb|g.32213.CDS.5418 or kb|g.32213.CDS.1270)) or ((kb|g.32213.CDS.2270))

4. gamma-L-Glutamyl-L-cysteine:glycine ligase (ADP-forming) (rxn00351_c0), EC 6.3.2.3
   ATP + Glycine + gamma-Glutamylcysteine → ADP + Phosphate + GSH + H+  (cytosol_0)
   Genes: kb|g.32213.CDS.4257

5. glutathione:NADP+ oxidoreductase (rxn00086_c0), EC 1.6.4.2, 1.8.1.7
   NADP + 2 GSH ⇌ NADPH + H+ + Oxidized glutathione  (cytosol_0)
   Genes: kb|g.32213.CDS.3501

6. Thiosulfate:thiol sulfurtransferase (rxn06060_c0), EC 2.8.1.3
   2 GSH + H2S2O3 ⇌ H+ + Sulfite + Oxidized glutathione + H2S  (cytosol_0)
   Genes: kb|g.32213.CDS.5536 or kb|g.32213.CDS.55 or kb|g.32213.CDS.2984 or kb|g.32213.CDS.3794 or kb|g.32213.CDS.683 or kb|g.32213.CDS.995

Genes: kb|g.32213.CDS.4257, kb|g.32213.CDS.2185, kb|g.32213.CDS.5418, kb|g.32213.CDS.1270, kb|g.32213.CDS.2270, kb|g.32213.CDS.3289, kb|g.32213.CDS.3052, kb|g.32213.CDS.3501, kb|g.32213.CDS.1929, kb|g.32213.CDS.4547, kb|g.32213.CDS.3756, kb|g.32213.CDS.5536, kb|g.32213.CDS.55, kb|g.32213.CDS.2984, kb|g.32213.CDS.3794, kb|g.32213.CDS.683, kb|g.32213.CDS.995